GCA_000012845.1 (dienerlab/2026_strain_course): L-cysteine degradation II
Organism: an organism or community that the file does not name
7 reactions and 6 genes.

- H2O + Cystathionine -> NH3 + 2-Oxobutyrate + L-Cysteine in the cytosol. L-cystathionine cysteine-lyase (deaminating; 2-oxobutanoate-forming) (EC 4.4.1.1, 4.4.1.28), encoded by CP000140_1_1146 or CP000140_1_2111 or CP000140_1_2579 or CP000140_1_3805 or CP000140_1_985 or CP000140_1_997.
- H2O + L-Cysteine -> Pyruvate + H+ + NH3 + H2S in the cytosol. L-Cysteine hydrogen-sulfide-lyase (deaminating; pyruvate-forming) (EC 4.4.1.13), encoded by CP000140_1_1146 or CP000140_1_2111 or CP000140_1_2579 or CP000140_1_3805 or CP000140_1_985 or CP000140_1_997.
- H2O + L-Cystine <-> Pyruvate + NH3 + Thiocysteine in the cytosol. L-Cystine L-Cysteine-lyase (deaminating) (EC 4.4.1.13), encoded by CP000140_1_1146 or CP000140_1_2111 or CP000140_1_2579 or CP000140_1_3805 or CP000140_1_985 or CP000140_1_997.
- H2O + Selenomethionine <-> NH3 + 2-Oxobutyrate + Methaneselenol in the cytosol. Selenomethionine methanethiol-lyase (deaminating) (EC 4.4.1.1, 4.4.1.28), encoded by CP000140_1_1146 or CP000140_1_2111 or CP000140_1_2579 or CP000140_1_3805 or CP000140_1_985 or CP000140_1_997.
- H2O + Selenocystathionine <-> NH3 + 2-Oxobutyrate + Selenocysteine in the cytosol. Selenocystathionine Lysteine-lyase (deaminating) (EC 4.4.1.1, 4.4.1.28), encoded by CP000140_1_1146 or CP000140_1_2111 or CP000140_1_2579 or CP000140_1_3805 or CP000140_1_985 or CP000140_1_997.
- H2O + 2-Aminobut-2-enoate -> NH3 + 2-Oxobutyrate in the cytosol. 2-Aminobut-2-enoate aminohydrolase (spontaneous) (EC 4.4.1.1, 4.4.1.28), encoded by CP000140_1_1146 or CP000140_1_2111 or CP000140_1_2579 or CP000140_1_3805 or CP000140_1_985 or CP000140_1_997.
- H2O + 2-iminiopropanoate -> Pyruvate + NH3 in the cytosol. 2-iminopropanoate deaminase (EC 3.5.99.10), no gene assigned.

Genes: CP000140_1_1146, CP000140_1_2111, CP000140_1_2579, CP000140_1_3805, CP000140_1_985, CP000140_1_997